Cardiolipin Biosynthesis CL(12:0/14:1(11Z)/22:0/24:0) (PW006563)

Organism: Saccharomyces cerevisiae S288C
Source: YMDB

Proteins
Probable 1-acyl-sn-glycerol-3-phosphate acyltransferase (SLC1, YDL052C, P33333); Glycerol-3-phosphate O-acyltransferase 1 (GPT1, YBL011W, P32784); Glycerol-3-phosphate O-acyltransferase 2 (GPT2, YKR067W, P36148); Lysophospholipid acyltransferase (ALE1, YOR175C, Q08548); CDP-diacylglycerol--glycerol-3-phosphate 3-phosphatidyltransferase (PGS1, YCL004W, P25578); Phosphatidate cytidylyltransferase (CDS1, YBR029C, P38221); Cardiolipin synthase (CRD1, YDL142C, Q07560); Lipase 5 (TGL5, YOR081C, Q12043); Lipase 4 (TGL4, YKR089C, P36165); Phosphatidylglycerophosphatase GEP4, mitochondrial (GEP4, YHR100C, P38812); Taz1p (N1NWI7); Cld1p (N1P9W4); Mitochondrial distribution and morphology protein 35 (MDM35, YKL053C-A, O60200); Mitochondrial distribution and morphology protein 10 (MDM10, YAL010C, P18409); Maintenance of mitochondrial morphology protein 1 (MMM1, YLL006W, P41800); Mitochondrial distribution and morphology protein 34 (MDM34, YGL219C, P53083); Phosphatidate cytidylyltransferase, mitochondrial (TAM41, YGR046W, P53230); Protein UPS1, mitochondrial (UPS1, YLR193C, Q05776); Lysophosphatidic acid:oleoyl-CoA acyltransferase 1 (LOA1, YPR139C, Q06508); Mitochondrial distribution and morphology protein 12 (MDM12, YOL009C, Q92328)

Metabolites
Coenzyme A; Glycerol 3-phosphate; Pyrophosphate; LPA(16:0/0:0); Cytidine triphosphate; Palmityl-CoA; Dihydroxyacetone phosphate; Cytidine monophosphate; NADPH; NADP; hexadec-2-enoyl-CoA; palmitoyl-CoA; hydron; water; phosphate; PA(16:0/16:1(9Z)); CL(12:0/14:1(11Z)/22:0/24:0); 1-MLCL(0:0/16:0/16:0/16:0); 2-MLCL(16:0/16:0/16:0/0:0); CDP-DG(12:0/14:1(11Z)); CDP-DG(22:0/24:0); PA(12:0/14:1(11Z)); PGP(16:0/16:0); PG(16:0/16:0); Glycerone phosphate

Reactions of these enzymes among the pathway's metabolites
1. PA(12:0/14:1(11Z)) + Hydrogen Ion + Cytidine triphosphate => Pyrophosphate + CDP-DG(12:0/14:1(11Z)); enzyme: Phosphatidate cytidylyltransferase (CDS1), Phosphatidate cytidylyltransferase, mitochondrial (TAM41)
2. CDP-DG(12:0/14:1(11Z)) + Glycerol 3-phosphate => PGP(16:0/16:0) + Hydrogen Ion + Cytidine monophosphate; enzyme: CDP-diacylglycerol--glycerol-3-phosphate 3-phosphatidyltransferase (PGS1)
3. PGP(16:0/16:0) + water => phosphate + PG(16:0/16:0); enzyme: Phosphatidylglycerophosphatase GEP4, mitochondrial (GEP4)
4. PG(16:0/16:0) + CDP-DG(22:0/24:0) => Cytidine monophosphate + Hydrogen Ion + CL(12:0/14:1(11Z)/22:0/24:0); enzyme: Cardiolipin synthase (CRD1)
5. CL(12:0/14:1(11Z)/22:0/24:0) => 1-MLCL(0:0/16:0/16:0/16:0); enzyme: Cld1p (N1P9W4)
6. 2-MLCL(16:0/16:0/16:0/0:0) => CL(12:0/14:1(11Z)/22:0/24:0); enzyme: Taz1p (N1NWI7)